One subsystem of AGORA2 Yersinia pseudotuberculosis IP 32953, a genome-scale metabolic model of Yersinia pseudotuberculosis IP 32953, version 2.01: 7 reactions and 12 genes.

- CMP-N-acetyl-beta-neuraminate(2-) + alpha-N-acetylneuraminosyl-(2->3)-beta-D-galactosyl-(1->4)-beta-D-glucosylceramide(1-) ⇌ CMP + GD3 + H+ in the cytosol. CMP-N-acetylneuraminate:alpha-N-acetylneuraminyl-2,3-beta-D-galactoside alpha-2,8-N-acetylneuraminyltransferase, encoded by ispA or BZ17_RS08670.
- alpha-N-Acetylneuraminyl-2,3-beta-D-galactosyl-R + CMP-N-acetyl-beta-neuraminate(2-) ⇌ alpha-N-Acetylneuraminyl-2,8-alpha-N-acetylneuraminyl-2,3-beta-D- galactosyl-R + CMP + H+ in the cytosol. CMP-N-acetylneuraminate:alpha-N-acetylneuraminyl-2,3-beta-D-galactoside alpha-2,8-N-acetylneuraminyltransferase, encoded by BZ17_RS08670 or ispA.
- N-acetylneuraminate + GT1b ⇌ GQ1 + H2O in the cytosol. Acylneuraminyl hydrolase, encoded by BZ17_RS08070 or BZ17_RS16650 or WP_011193110.1.
- N-acetylneuraminate + D-galactosyl-N-acylsphingosine + H+ ⇌ N-Acetylneuraminyl-Galactosylceramide + H2O in the cytosol. Acylneuraminyl hydrolase, encoded by BZ17_RS08070 or BZ17_RS16650 or WP_011193110.1.
- Dolichyl phosphate D-mannose, human liver homolog + 10 H2O ⇌ dolichyl phosphate(2-) + 10 H+ + 10 D-Mannose in the cytosol. Dolichyl-beta-D-mannosyl-phosphate dolichylphosphohydrolase, encoded by pdeH.
- ganglioside GM1 + H2O ⇌ N-Acetyl-D-galactosaminyl-1,4-beta-N-acetylneuraminyl-2,3-alpha-D- galactosyl-1,4-beta-D-glucosylceramide + D-Galactose in the cytosol. D-Galactosyl-N-acetyl-D-galactosaminyl-(N-acetylneuraminyl)-D- galactosyl-D-glucosylceramide galactohydrolase, encoded by EL213_RS04380 or BZ17_RS18495 or EL213_RS08060 or BZ17_RS00765.
- D-Galactosyl-1,4-beta-D-glucosyl-R + UDP-D-galactose(2-) ⇌ D-Galactosyl-1,3-beta-D-galactosyl-1,4-beta-D-glucosyl-R + H+ + UDP in the cytosol. UDP-alpha-D-galactose:D-galactosyl-(1->4)-beta-D-glucosyl-R 3-beta-galactosyltransferase, encoded by BZ17_RS19060 or lpxB.

Genes: ispA, BZ17_RS08670, BZ17_RS08070, BZ17_RS16650, WP_011193110.1, pdeH, EL213_RS04380, BZ17_RS18495, EL213_RS08060, BZ17_RS00765, BZ17_RS19060, lpxB

Subsystem: N-glycan degradation